Cardiolipin Biosynthesis CL(18:2(9Z,12Z)/22:5(4Z,7Z,10Z,13Z,16Z)/18:2(9Z,12Z)/18:4(6Z,9Z,12Z,15Z)) (SMP0658685)

Organism: Rattus norvegicus
Category: Metabolite Pathway / Metabolic

Description
Cardiolipin (CL) is an important component of the inner mitochondrial membrane where it constitutes about 20% of the total lipid composition. It is essential for the optimal function of numerous enzymes that are involved in mitochondrial energy metabolism (Wikipedia). Cardiolipin biosynthesis occurs mainly in the mitochondria, but there also exists an alternative synthesis route for CDP-diacylglycerol that takes place in the endoplasmic reticulum. This second route may supplement this pathway. All membrane-localized enzymes are coloured dark green in the image. First, dihydroxyacetone phosphate (or glycerone phosphate) from glycolysis is used by the cytosolic enzyme glycerol-3-phosphate dehydrogenase [NAD(+)] to synthesize sn-glycerol 3-phosphate. Second, the mitochondrial outer membrane enzyme glycerol-3-phosphate acyltransferase esterifies an acyl-group to the sn-1 position of sn-glycerol 3-phosphate to form 1-acyl-sn-glycerol 3-phosphate (lysophosphatidic acid or LPA). Third, the enzyme 1-acyl-sn-glycerol-3-phosphate acyltransferase converts LPA into phosphatidic acid (PA or 1,2-diacyl-sn-glycerol 3-phosphate) by esterifying an acyl-group to the sn-2 position of the glycerol backbone. PA is then transferred to the inner mitochondrial membrane to continue cardiolipin synthesis. Fourth, magnesium-dependent phosphatidate cytidylyltransferase catalyzes the conversion of PA into CDP-diacylglycerol. Fifth, CDP-diacylglycerol--glycerol-3-phosphate 3-phosphatidyltransferase synthesizes phosphatidylglycerophosphate (PGP). Sixth, phosphatidylglycerophosphatase and protein-tyrosine phosphatase dephosphorylates PGP to form phosphatidylglycerol (PG). Last, cardiolipin synthase catalyzes the synthesis of cardiolipin by transferring a phosphatidyl group from a second CDP-diacylglycerol to PG. It requires a divalent metal cation cofactor.

References
PMID 15057822, PMID 22673903, PMID 15489334, PMID 15632090